Inositol phosphate metabolism in Saccharomyces cerevisiae S288C
Subsystem of The Consensus Genome-Scale Metabolic Model of Yeast (hongzhonglu/digital_cell_course), a genome-scale metabolic model of Saccharomyces cerevisiae S288C. It holds 64 reactions and 15 genes.

1. 4PP-IP5 depyrophosphorylation to IP6 (r_0073), EC 2.7.4.21, 2.7.4.24, 3.6.1.52, 3.6.1.60
   4-diphospho-1D-myo-inositol pentakisphosphate + H2O => H+ + myo-inositol hexakisphosphate + phosphate  (cytoplasm)
   Genes: VIP1 [YLR410W] or DDP1 [YOR163W]
   Evidence: PMID 17412958
   KEGG R05779; MetaNetX MNXR103044
   Note: model.S(601,56) curated (PR #222) | rxnDirection curated (PR #227)

2. 5PP-IP5 pyrophosphorylation to 4,5-PP2-IP4 (r_0088), EC 2.7.4.21, 2.7.4.24
   5-diphospho-1D-myo-inositol pentakisphosphate + 2 H+ + phosphate <=> 4,5-bis(diphospho)-1D-myo-inositol tetrakisphosphate + H2O  (cytoplasm)
   Genes: VIP1 [YLR410W]
   Evidence: PMID 17412958

3. 5PP-IP5 pyrophosphorylation to 5,6-PP2-IP4 (r_0089), EC 2.7.4.21, 2.7.4.24
   5-diphospho-1D-myo-inositol pentakisphosphate + 2 H+ + phosphate <=> 5,6-bis(diphospho)-1D-myo-inositol tetrakisphosphate + H2O  (cytoplasm)
   Genes: VIP1 [YLR410W]
   Evidence: PMID 17412958

4. 6PP-IP5 depyrophosphorylation to IP6 (r_0092), EC 2.7.4.21, 2.7.4.24, 3.6.1.52, 3.6.1.60
   6-diphospho-1D-myo-inositol pentakisphosphate + H2O => H+ + myo-inositol hexakisphosphate + phosphate  (cytoplasm)
   Genes: VIP1 [YLR410W] or DDP1 [YOR163W]
   Evidence: PMID 17412958
   KEGG R05779; MetaNetX MNXR103044
   Note: model.S(601,75) curated (PR #222) | rxnDirection curated (PR #227)

5. myo-inositol-1-phosphate synthase (r_0758), EC 5.5.1.4
   D-glucose 6-phosphate => 1D-myo-inositol 1-phosphate  (cytoplasm)
   Genes: INO1 [YJL153C]
   MetaNetX MNXR101571

6. myo-inositol 1-phosphatase (r_0757), EC 3.1.3.25
   1D-myo-inositol 1-phosphate + H2O => myo-inositol + phosphate  (cytoplasm)
   Genes: INM2 [YDR287W] or INM1 [YHR046C]
   Evidence: PMID 10844654
   KEGG R01185; MetaNetX MNXR101570

7. PI synthase (1-16:1, 2-16:1), ER membrane (r_2455), EC 2.7.8.11
   CDP-diacylglycerol (1-16:1, 2-16:1) + myo-inositol => 2 H+ + CMP + 1-phosphatidyl-1D-myo-inositol (1-16:1, 2-16:1)  (endoplasmic reticulum membrane)
   Genes: PIS1 [YPR113W]
   Evidence: PMID 22345606
   Note: model.S(1281,1147) curated (PR #222)

8. phosphatidylinositol 4-kinase (1-16:0, 2-16:1), cell envelope (r_2820), EC 2.7.1.67
   H+ + ATP + 1-phosphatidyl-1D-myo-inositol (1-16:0, 2-16:1) => ADP + 1-phosphatidyl-1D-myo-inositol 4-phosphate (1-16:0, 2-16:1)  (cell envelope)
   Genes: LSB6 [YJL100W] or STT4 [YLR305C]
   Evidence: PMID 22345606
   Note: model.S(600,1504) curated (PR #222)

9. PI 4-P 5-kinase (1-16:0, 2-16:1), cell envelope (r_2868), EC 2.7.1.68
   H+ + ATP + 1-phosphatidyl-1D-myo-inositol 4-phosphate (1-16:0, 2-16:1) => ADP + 1-phosphatidyl-1D-myo-inositol 4,5-bisphosphate (1-16:0, 2-16:1)  (cell envelope)
   Genes: MSS4 [YDR208W]
   Evidence: PMID 22345606
   Note: model.S(600,1552) curated (PR #222)

10. phosphatidylinositol 4-kinase (1-16:1, 2-16:1), cell envelope (r_2821), EC 2.7.1.67
   H+ + ATP + 1-phosphatidyl-1D-myo-inositol (1-16:1, 2-16:1) => ADP + 1-phosphatidyl-1D-myo-inositol 4-phosphate (1-16:1, 2-16:1)  (cell envelope)
   Genes: LSB6 [YJL100W] or STT4 [YLR305C]
   Evidence: PMID 22345606
   Note: model.S(600,1505) curated (PR #222)

11. PI 4-P 5-kinase (1-16:1, 2-16:1), cell envelope (r_2869), EC 2.7.1.68
   H+ + ATP + 1-phosphatidyl-1D-myo-inositol 4-phosphate (1-16:1, 2-16:1) => ADP + 1-phosphatidyl-1D-myo-inositol 4,5-bisphosphate (1-16:1, 2-16:1)  (cell envelope)
   Genes: MSS4 [YDR208W]
   Evidence: PMID 22345606
   Note: model.S(600,1553) curated (PR #222)

12. phosphatidylinositol 4-kinase (1-18:0, 2-16:1), cell envelope (r_2822), EC 2.7.1.67
   H+ + ATP + 1-phosphatidyl-1D-myo-inositol (1-18:0, 2-16:1) => ADP + 1-phosphatidyl-1D-myo-inositol 4-phosphate (1-18:0, 2-16:1)  (cell envelope)
   Genes: LSB6 [YJL100W] or STT4 [YLR305C]
   Evidence: PMID 22345606
   Note: model.S(600,1506) curated (PR #222)

13. PI 4-P 5-kinase (1-18:0, 2-16:1), cell envelope (r_2870), EC 2.7.1.68
   H+ + ATP + 1-phosphatidyl-1D-myo-inositol 4-phosphate (1-18:0, 2-16:1) => ADP + 1-phosphatidyl-1D-myo-inositol 4,5-bisphosphate (1-18:0, 2-16:1)  (cell envelope)
   Genes: MSS4 [YDR208W]
   Evidence: PMID 22345606
   Note: model.S(600,1554) curated (PR #222)

14. phosphatidylinositol 4-kinase (1-18:1, 2-16:1), cell envelope (r_2823), EC 2.7.1.67
   H+ + ATP + 1-phosphatidyl-1D-myo-inositol (1-18:1, 2-16:1) => ADP + 1-phosphatidyl-1D-myo-inositol 4-phosphate (1-18:1, 2-16:1)  (cell envelope)
   Genes: LSB6 [YJL100W] or STT4 [YLR305C]
   Evidence: PMID 22345606
   Note: model.S(600,1507) curated (PR #222)

15. PI 4-P 5-kinase (1-18:1, 2-16:1), cell envelope (r_2871), EC 2.7.1.68
   H+ + ATP + 1-phosphatidyl-1D-myo-inositol 4-phosphate (1-18:1, 2-16:1) => ADP + 1-phosphatidyl-1D-myo-inositol 4,5-bisphosphate (1-18:1, 2-16:1)  (cell envelope)
   Genes: MSS4 [YDR208W]
   Evidence: PMID 22345606
   Note: model.S(600,1555) curated (PR #222)

16. phosphatidylinositol 4-kinase (1-16:0, 2-18:1), cell envelope (r_2824), EC 2.7.1.67
   H+ + ATP + 1-phosphatidyl-1D-myo-inositol (1-16:0, 2-18:1) => ADP + 1-phosphatidyl-1D-myo-inositol 4-phosphate (1-16:0, 2-18:1)  (cell envelope)
   Genes: LSB6 [YJL100W] or STT4 [YLR305C]
   Evidence: PMID 22345606
   Note: model.S(600,1508) curated (PR #222)

17. PI 4-P 5-kinase (1-16:0, 2-18:1), cell envelope (r_2872), EC 2.7.1.68
   H+ + ATP + 1-phosphatidyl-1D-myo-inositol 4-phosphate (1-16:0, 2-18:1) => ADP + 1-phosphatidyl-1D-myo-inositol 4,5-bisphosphate (1-16:0, 2-18:1)  (cell envelope)
   Genes: MSS4 [YDR208W]
   Evidence: PMID 22345606
   Note: model.S(600,1556) curated (PR #222)

18. phosphatidylinositol 4-kinase (1-16:1, 2-18:1), cell envelope (r_2825), EC 2.7.1.67
   H+ + ATP + 1-phosphatidyl-1D-myo-inositol (1-16:1, 2-18:1) => ADP + 1-phosphatidyl-1D-myo-inositol 4-phosphate (1-16:1, 2-18:1)  (cell envelope)
   Genes: LSB6 [YJL100W] or STT4 [YLR305C]
   Evidence: PMID 22345606
   Note: model.S(600,1509) curated (PR #222)

19. PI 4-P 5-kinase (1-16:1, 2-18:1), cell envelope (r_2873), EC 2.7.1.68
   H+ + ATP + 1-phosphatidyl-1D-myo-inositol 4-phosphate (1-16:1, 2-18:1) => ADP + 1-phosphatidyl-1D-myo-inositol 4,5-bisphosphate (1-16:1, 2-18:1)  (cell envelope)
   Genes: MSS4 [YDR208W]
   Evidence: PMID 22345606
   Note: model.S(600,1557) curated (PR #222)

20. phosphatidylinositol 4-kinase (1-18:0, 2-18:1), cell envelope (r_2826), EC 2.7.1.67
   H+ + ATP + 1-phosphatidyl-1D-myo-inositol (1-18:0, 2-18:1) => ADP + 1-phosphatidyl-1D-myo-inositol 4-phosphate (1-18:0, 2-18:1)  (cell envelope)
   Genes: LSB6 [YJL100W] or STT4 [YLR305C]
   Evidence: PMID 22345606
   Note: model.S(600,1510) curated (PR #222)

21. PI 4-P 5-kinase (1-18:0, 2-18:1), cell envelope (r_2874), EC 2.7.1.68
   H+ + ATP + 1-phosphatidyl-1D-myo-inositol 4-phosphate (1-18:0, 2-18:1) => ADP + 1-phosphatidyl-1D-myo-inositol 4,5-bisphosphate (1-18:0, 2-18:1)  (cell envelope)
   Genes: MSS4 [YDR208W]
   Evidence: PMID 22345606
   Note: model.S(600,1558) curated (PR #222)

22. phosphatidylinositol 4-kinase (1-18:1, 2-18:1), cell envelope (r_2827), EC 2.7.1.67
   H+ + ATP + 1-phosphatidyl-1D-myo-inositol (1-18:1, 2-18:1) => ADP + 1-phosphatidyl-1D-myo-inositol 4-phosphate (1-18:1, 2-18:1)  (cell envelope)
   Genes: LSB6 [YJL100W] or STT4 [YLR305C]
   Evidence: PMID 22345606
   Note: model.S(600,1511) curated (PR #222)

23. PI 4-P 5-kinase (1-18:1, 2-18:1), cell envelope (r_2875), EC 2.7.1.68
   H+ + ATP + 1-phosphatidyl-1D-myo-inositol 4-phosphate (1-18:1, 2-18:1) => ADP + 1-phosphatidyl-1D-myo-inositol 4,5-bisphosphate (1-18:1, 2-18:1)  (cell envelope)
   Genes: MSS4 [YDR208W]
   Evidence: PMID 22345606
   Note: model.S(600,1559) curated (PR #222)

24. PI 4-P 5-kinase (1-16:0, 2-16:1), nucleus (r_2860), EC 2.7.1.68
   ATP + H+ + 1-phosphatidyl-1D-myo-inositol 4-phosphate (1-16:0, 2-16:1) => ADP + 1-phosphatidyl-1D-myo-inositol 4,5-bisphosphate (1-16:0, 2-16:1)  (nucleus)
   Genes: MSS4 [YDR208W]
   Evidence: PMID 22345606
   Note: model.S(607,1544) curated (PR #222)

25. PI 4-P 5-kinase (1-16:1, 2-16:1), nucleus (r_2861), EC 2.7.1.68
   ATP + H+ + 1-phosphatidyl-1D-myo-inositol 4-phosphate (1-16:1, 2-16:1) => ADP + 1-phosphatidyl-1D-myo-inositol 4,5-bisphosphate (1-16:1, 2-16:1)  (nucleus)
   Genes: MSS4 [YDR208W]
   Evidence: PMID 22345606
   Note: model.S(607,1545) curated (PR #222)

26. PI 4-P 5-kinase (1-18:0, 2-16:1), nucleus (r_2862), EC 2.7.1.68
   ATP + H+ + 1-phosphatidyl-1D-myo-inositol 4-phosphate (1-18:0, 2-16:1) => ADP + 1-phosphatidyl-1D-myo-inositol 4,5-bisphosphate (1-18:0, 2-16:1)  (nucleus)
   Genes: MSS4 [YDR208W]
   Evidence: PMID 22345606
   Note: model.S(607,1546) curated (PR #222)

27. PI 4-P 5-kinase (1-18:1, 2-16:1), nucleus (r_2863), EC 2.7.1.68
   ATP + H+ + 1-phosphatidyl-1D-myo-inositol 4-phosphate (1-18:1, 2-16:1) => ADP + 1-phosphatidyl-1D-myo-inositol 4,5-bisphosphate (1-18:1, 2-16:1)  (nucleus)
   Genes: MSS4 [YDR208W]
   Evidence: PMID 22345606
   Note: model.S(607,1547) curated (PR #222)

28. PI 4-P 5-kinase (1-16:0, 2-18:1), nucleus (r_2864), EC 2.7.1.68
   ATP + H+ + 1-phosphatidyl-1D-myo-inositol 4-phosphate (1-16:0, 2-18:1) => ADP + 1-phosphatidyl-1D-myo-inositol 4,5-bisphosphate (1-16:0, 2-18:1)  (nucleus)
   Genes: MSS4 [YDR208W]
   Evidence: PMID 22345606
   Note: model.S(607,1548) curated (PR #222)

29. PI 4-P 5-kinase (1-16:1, 2-18:1), nucleus (r_2865), EC 2.7.1.68
   ATP + H+ + 1-phosphatidyl-1D-myo-inositol 4-phosphate (1-16:1, 2-18:1) => ADP + 1-phosphatidyl-1D-myo-inositol 4,5-bisphosphate (1-16:1, 2-18:1)  (nucleus)
   Genes: MSS4 [YDR208W]
   Evidence: PMID 22345606
   Note: model.S(607,1549) curated (PR #222)

30. PI 4-P 5-kinase (1-18:0, 2-18:1), nucleus (r_2866), EC 2.7.1.68
   ATP + H+ + 1-phosphatidyl-1D-myo-inositol 4-phosphate (1-18:0, 2-18:1) => ADP + 1-phosphatidyl-1D-myo-inositol 4,5-bisphosphate (1-18:0, 2-18:1)  (nucleus)
   Genes: MSS4 [YDR208W]
   Evidence: PMID 22345606
   Note: model.S(607,1550) curated (PR #222)

31. PI 4-P 5-kinase (1-18:1, 2-18:1), nucleus (r_2867), EC 2.7.1.68
   ATP + H+ + 1-phosphatidyl-1D-myo-inositol 4-phosphate (1-18:1, 2-18:1) => ADP + 1-phosphatidyl-1D-myo-inositol 4,5-bisphosphate (1-18:1, 2-18:1)  (nucleus)
   Genes: MSS4 [YDR208W]
   Evidence: PMID 22345606
   Note: model.S(607,1551) curated (PR #222)

32. PI 3-P phosphatase (1-16:0, 2-16:1), ER membrane (r_3128), EC 3.1.3.-
   H2O + 1-phosphatidyl-1D-myo-inositol 3-phosphate (1-16:0, 2-16:1) => 2 H+ + phosphate + 1-phosphatidyl-1D-myo-inositol (1-16:0, 2-16:1)  (endoplasmic reticulum membrane)
   Genes: SAC1 [YKL212W]
   Evidence: PMID 22345606
   Note: model.S(1281,1802) curated (PR #222)

33. PI 3-P phosphatase (1-16:1, 2-16:1), ER membrane (r_3129), EC 3.1.3.-
   H2O + 1-phosphatidyl-1D-myo-inositol 3-phosphate (1-16:1, 2-16:1) => 2 H+ + phosphate + 1-phosphatidyl-1D-myo-inositol (1-16:1, 2-16:1)  (endoplasmic reticulum membrane)
   Genes: SAC1 [YKL212W]
   Evidence: PMID 22345606
   Note: model.S(1281,1803) curated (PR #222)

34. PI 3-P phosphatase (1-18:0, 2-16:1), ER membrane (r_3130), EC 3.1.3.-
   H2O + 1-phosphatidyl-1D-myo-inositol 3-phosphate (1-18:0, 2-16:1) => 2 H+ + phosphate + 1-phosphatidyl-1D-myo-inositol (1-18:0, 2-16:1)  (endoplasmic reticulum membrane)
   Genes: SAC1 [YKL212W]
   Evidence: PMID 22345606
   Note: model.S(1281,1804) curated (PR #222)

35. PI 3-P phosphatase (1-18:1, 2-16:1), ER membrane (r_3131), EC 3.1.3.-
   H2O + 1-phosphatidyl-1D-myo-inositol 3-phosphate (1-18:1, 2-16:1) => 2 H+ + phosphate + 1-phosphatidyl-1D-myo-inositol (1-18:1, 2-16:1)  (endoplasmic reticulum membrane)
   Genes: SAC1 [YKL212W]
   Evidence: PMID 22345606
   Note: model.S(1281,1805) curated (PR #222)

36. PI 3-P phosphatase (1-16:0, 2-18:1), ER membrane (r_3132), EC 3.1.3.-
   H2O + 1-phosphatidyl-1D-myo-inositol 3-phosphate (1-16:0, 2-18:1) => 2 H+ + phosphate + 1-phosphatidyl-1D-myo-inositol (1-16:0, 2-18:1)  (endoplasmic reticulum membrane)
   Genes: SAC1 [YKL212W]
   Evidence: PMID 22345606
   Note: model.S(1281,1806) curated (PR #222)

37. PI 3-P phosphatase (1-16:1, 2-18:1), ER membrane (r_3133), EC 3.1.3.-
   H2O + 1-phosphatidyl-1D-myo-inositol 3-phosphate (1-16:1, 2-18:1) => 2 H+ + phosphate + 1-phosphatidyl-1D-myo-inositol (1-16:1, 2-18:1)  (endoplasmic reticulum membrane)
   Genes: SAC1 [YKL212W]
   Evidence: PMID 22345606
   Note: model.S(1281,1807) curated (PR #222)

38. PI 3-P phosphatase (1-18:0, 2-18:1), ER membrane (r_3134), EC 3.1.3.-
   H2O + 1-phosphatidyl-1D-myo-inositol 3-phosphate (1-18:0, 2-18:1) => 2 H+ + phosphate + 1-phosphatidyl-1D-myo-inositol (1-18:0, 2-18:1)  (endoplasmic reticulum membrane)
   Genes: SAC1 [YKL212W]
   Evidence: PMID 22345606
   Note: model.S(1281,1808) curated (PR #222)

39. PI 3-P phosphatase (1-18:1, 2-18:1), ER membrane (r_3135), EC 3.1.3.-
   H2O + 1-phosphatidyl-1D-myo-inositol 3-phosphate (1-18:1, 2-18:1) => 2 H+ + phosphate + 1-phosphatidyl-1D-myo-inositol (1-18:1, 2-18:1)  (endoplasmic reticulum membrane)
   Genes: SAC1 [YKL212W]
   Evidence: PMID 22345606
   Note: model.S(1281,1809) curated (PR #222)

40. PI 3-P phosphatase (1-16:0, 2-16:1), Golgi membrane (r_3136), EC 3.1.3.-
   H2O + 1-phosphatidyl-1D-myo-inositol 3-phosphate (1-16:0, 2-16:1) => phosphate + 2 H+ + 1-phosphatidyl-1D-myo-inositol (1-16:0, 2-16:1)  (Golgi membrane)
   Genes: SAC1 [YKL212W]
   Evidence: PMID 22345606
   Note: model.S(1640,1810) curated (PR #222)

41. PI 3-P phosphatase (1-16:1, 2-16:1), Golgi membrane (r_3137), EC 3.1.3.-
   H2O + 1-phosphatidyl-1D-myo-inositol 3-phosphate (1-16:1, 2-16:1) => phosphate + 2 H+ + 1-phosphatidyl-1D-myo-inositol (1-16:1, 2-16:1)  (Golgi membrane)
   Genes: SAC1 [YKL212W]
   Evidence: PMID 22345606
   Note: model.S(1640,1811) curated (PR #222)

42. PI 3-P phosphatase (1-18:0, 2-16:1), Golgi membrane (r_3138), EC 3.1.3.-
   H2O + 1-phosphatidyl-1D-myo-inositol 3-phosphate (1-18:0, 2-16:1) => phosphate + 2 H+ + 1-phosphatidyl-1D-myo-inositol (1-18:0, 2-16:1)  (Golgi membrane)
   Genes: SAC1 [YKL212W]
   Evidence: PMID 22345606
   Note: model.S(1640,1812) curated (PR #222)

43. PI 3-P phosphatase (1-18:1, 2-16:1), Golgi membrane (r_3139), EC 3.1.3.-
   H2O + 1-phosphatidyl-1D-myo-inositol 3-phosphate (1-18:1, 2-16:1) => phosphate + 2 H+ + 1-phosphatidyl-1D-myo-inositol (1-18:1, 2-16:1)  (Golgi membrane)
   Genes: SAC1 [YKL212W]
   Evidence: PMID 22345606
   Note: model.S(1640,1813) curated (PR #222)

44. PI 3-P phosphatase (1-16:0, 2-18:1), Golgi membrane (r_3140), EC 3.1.3.-
   H2O + 1-phosphatidyl-1D-myo-inositol 3-phosphate (1-16:0, 2-18:1) => phosphate + 2 H+ + 1-phosphatidyl-1D-myo-inositol (1-16:0, 2-18:1)  (Golgi membrane)
   Genes: SAC1 [YKL212W]
   Evidence: PMID 22345606
   Note: model.S(1640,1814) curated (PR #222)

45. PI 3-P phosphatase (1-16:1, 2-18:1), Golgi membrane (r_3141), EC 3.1.3.-
   H2O + 1-phosphatidyl-1D-myo-inositol 3-phosphate (1-16:1, 2-18:1) => phosphate + 2 H+ + 1-phosphatidyl-1D-myo-inositol (1-16:1, 2-18:1)  (Golgi membrane)
   Genes: SAC1 [YKL212W]
   Evidence: PMID 22345606
   Note: model.S(1640,1815) curated (PR #222)

46. PI 3-P phosphatase (1-18:0, 2-18:1), Golgi membrane (r_3142), EC 3.1.3.-
   H2O + 1-phosphatidyl-1D-myo-inositol 3-phosphate (1-18:0, 2-18:1) => phosphate + 2 H+ + 1-phosphatidyl-1D-myo-inositol (1-18:0, 2-18:1)  (Golgi membrane)
   Genes: SAC1 [YKL212W]
   Evidence: PMID 22345606
   Note: model.S(1640,1816) curated (PR #222)

47. PI 3-P phosphatase (1-18:1, 2-18:1), Golgi membrane (r_3143), EC 3.1.3.-
   H2O + 1-phosphatidyl-1D-myo-inositol 3-phosphate (1-18:1, 2-18:1) => phosphate + 2 H+ + 1-phosphatidyl-1D-myo-inositol (1-18:1, 2-18:1)  (Golgi membrane)
   Genes: SAC1 [YKL212W]
   Evidence: PMID 22345606
   Note: model.S(1640,1817) curated (PR #222)

48. PI 4-P phosphatase (1-16:0, 2-16:1), ER membrane (r_3160), EC 3.1.3.-
   H2O + 1-phosphatidyl-1D-myo-inositol 4-phosphate (1-16:0, 2-16:1) => 2 H+ + phosphate + 1-phosphatidyl-1D-myo-inositol (1-16:0, 2-16:1)  (endoplasmic reticulum membrane)
   Genes: SAC1 [YKL212W]
   Evidence: PMID 22345606
   Note: model.S(1281,1834) curated (PR #222)

49. PI 4-P phosphatase (1-16:1, 2-16:1), ER membrane (r_3161), EC 3.1.3.-
   H2O + 1-phosphatidyl-1D-myo-inositol 4-phosphate (1-16:1, 2-16:1) => 2 H+ + phosphate + 1-phosphatidyl-1D-myo-inositol (1-16:1, 2-16:1)  (endoplasmic reticulum membrane)
   Genes: SAC1 [YKL212W]
   Evidence: PMID 22345606
   Note: model.S(1281,1835) curated (PR #222)

50. PI 4-P phosphatase (1-18:0, 2-16:1), ER membrane (r_3162), EC 3.1.3.-
   H2O + 1-phosphatidyl-1D-myo-inositol 4-phosphate (1-18:0, 2-16:1) => 2 H+ + phosphate + 1-phosphatidyl-1D-myo-inositol (1-18:0, 2-16:1)  (endoplasmic reticulum membrane)
   Genes: SAC1 [YKL212W]
   Evidence: PMID 22345606
   Note: model.S(1281,1836) curated (PR #222)

51. PI 4-P phosphatase (1-18:1, 2-16:1), ER membrane (r_3163), EC 3.1.3.-
   H2O + 1-phosphatidyl-1D-myo-inositol 4-phosphate (1-18:1, 2-16:1) => 2 H+ + phosphate + 1-phosphatidyl-1D-myo-inositol (1-18:1, 2-16:1)  (endoplasmic reticulum membrane)
   Genes: SAC1 [YKL212W]
   Evidence: PMID 22345606
   Note: model.S(1281,1837) curated (PR #222)

52. PI 4-P phosphatase (1-16:0, 2-18:1), ER membrane (r_3164), EC 3.1.3.-
   H2O + 1-phosphatidyl-1D-myo-inositol 4-phosphate (1-16:0, 2-18:1) => 2 H+ + phosphate + 1-phosphatidyl-1D-myo-inositol (1-16:0, 2-18:1)  (endoplasmic reticulum membrane)
   Genes: SAC1 [YKL212W]
   Evidence: PMID 22345606
   Note: model.S(1281,1838) curated (PR #222)

53. PI 4-P phosphatase (1-16:1, 2-18:1), ER membrane (r_3165), EC 3.1.3.-
   H2O + 1-phosphatidyl-1D-myo-inositol 4-phosphate (1-16:1, 2-18:1) => 2 H+ + phosphate + 1-phosphatidyl-1D-myo-inositol (1-16:1, 2-18:1)  (endoplasmic reticulum membrane)
   Genes: SAC1 [YKL212W]
   Evidence: PMID 22345606
   Note: model.S(1281,1839) curated (PR #222)

54. PI 4-P phosphatase (1-18:0, 2-18:1), ER membrane (r_3166), EC 3.1.3.-
   H2O + 1-phosphatidyl-1D-myo-inositol 4-phosphate (1-18:0, 2-18:1) => 2 H+ + phosphate + 1-phosphatidyl-1D-myo-inositol (1-18:0, 2-18:1)  (endoplasmic reticulum membrane)
   Genes: SAC1 [YKL212W]
   Evidence: PMID 22345606
   Note: model.S(1281,1840) curated (PR #222)

55. PI 4-P phosphatase (1-18:1, 2-18:1), ER membrane (r_3167), EC 3.1.3.-
   H2O + 1-phosphatidyl-1D-myo-inositol 4-phosphate (1-18:1, 2-18:1) => 2 H+ + phosphate + 1-phosphatidyl-1D-myo-inositol (1-18:1, 2-18:1)  (endoplasmic reticulum membrane)
   Genes: SAC1 [YKL212W]
   Evidence: PMID 22345606
   Note: model.S(1281,1841) curated (PR #222)

56. PI 4-P phosphatase (1-16:0, 2-16:1), Golgi membrane (r_3168), EC 3.1.3.-
   H2O + 1-phosphatidyl-1D-myo-inositol 4-phosphate (1-16:0, 2-16:1) => phosphate + 2 H+ + 1-phosphatidyl-1D-myo-inositol (1-16:0, 2-16:1)  (Golgi membrane)
   Genes: SAC1 [YKL212W]
   Evidence: PMID 22345606
   Note: model.S(1640,1842) curated (PR #222)

57. PI 4-P phosphatase (1-16:1, 2-16:1), Golgi membrane (r_3169), EC 3.1.3.-
   H2O + 1-phosphatidyl-1D-myo-inositol 4-phosphate (1-16:1, 2-16:1) => phosphate + 2 H+ + 1-phosphatidyl-1D-myo-inositol (1-16:1, 2-16:1)  (Golgi membrane)
   Genes: SAC1 [YKL212W]
   Evidence: PMID 22345606
   Note: model.S(1640,1843) curated (PR #222)

58. PI 4-P phosphatase (1-18:0, 2-16:1), Golgi membrane (r_3170), EC 3.1.3.-
   H2O + 1-phosphatidyl-1D-myo-inositol 4-phosphate (1-18:0, 2-16:1) => phosphate + 2 H+ + 1-phosphatidyl-1D-myo-inositol (1-18:0, 2-16:1)  (Golgi membrane)
   Genes: SAC1 [YKL212W]
   Evidence: PMID 22345606
   Note: model.S(1640,1844) curated (PR #222)

59. PI 4-P phosphatase (1-18:1, 2-16:1), Golgi membrane (r_3171), EC 3.1.3.-
   H2O + 1-phosphatidyl-1D-myo-inositol 4-phosphate (1-18:1, 2-16:1) => phosphate + 2 H+ + 1-phosphatidyl-1D-myo-inositol (1-18:1, 2-16:1)  (Golgi membrane)
   Genes: SAC1 [YKL212W]
   Evidence: PMID 22345606
   Note: model.S(1640,1845) curated (PR #222)

60. PI 4-P phosphatase (1-16:0, 2-18:1), Golgi membrane (r_3172), EC 3.1.3.-
   H2O + 1-phosphatidyl-1D-myo-inositol 4-phosphate (1-16:0, 2-18:1) => phosphate + 2 H+ + 1-phosphatidyl-1D-myo-inositol (1-16:0, 2-18:1)  (Golgi membrane)
   Genes: SAC1 [YKL212W]
   Evidence: PMID 22345606
   Note: model.S(1640,1846) curated (PR #222)

61. PI 4-P phosphatase (1-16:1, 2-18:1), Golgi membrane (r_3173), EC 3.1.3.-
   H2O + 1-phosphatidyl-1D-myo-inositol 4-phosphate (1-16:1, 2-18:1) => phosphate + 2 H+ + 1-phosphatidyl-1D-myo-inositol (1-16:1, 2-18:1)  (Golgi membrane)
   Genes: SAC1 [YKL212W]
   Evidence: PMID 22345606
   Note: model.S(1640,1847) curated (PR #222)

62. PI 4-P phosphatase (1-18:0, 2-18:1), Golgi membrane (r_3174), EC 3.1.3.-
   H2O + 1-phosphatidyl-1D-myo-inositol 4-phosphate (1-18:0, 2-18:1) => phosphate + 2 H+ + 1-phosphatidyl-1D-myo-inositol (1-18:0, 2-18:1)  (Golgi membrane)
   Genes: SAC1 [YKL212W]
   Evidence: PMID 22345606
   Note: model.S(1640,1848) curated (PR #222)

63. PI 4-P phosphatase (1-18:1, 2-18:1), Golgi membrane (r_3175), EC 3.1.3.-
   H2O + 1-phosphatidyl-1D-myo-inositol 4-phosphate (1-18:1, 2-18:1) => phosphate + 2 H+ + 1-phosphatidyl-1D-myo-inositol (1-18:1, 2-18:1)  (Golgi membrane)
   Genes: SAC1 [YKL212W]
   Evidence: PMID 22345606
   Note: model.S(1640,1849) curated (PR #222)

64. PI 3,5-P2 phosphatase (1-16:1, 2-18:1), vacuolar membrane (r_3221), EC 3.1.3.-
   H2O + 1-phosphatidyl-1D-myo-inositol 3,5-bisphosphate (1-16:1, 2-18:1) => phosphate + 2 H+ + 1-phosphatidyl-1D-myo-inositol 3-phosphate (1-16:1, 2-18:1)  (vacuolar membrane)
   Genes: FAB1 [YFR019W] and FIG4 [YNL325C] and ATG18 [YFR021W] and VAC7 [YNL054W] and VAC14 [YLR386W]
   Evidence: PMID 22345606
   Note: model.S(1658,1895) curated (PR #222)

Genes: VIP1, DDP1, INM2, INM1, INO1, PIS1, LSB6, STT4, MSS4, SAC1, FAB1, FIG4, ATG18, VAC7, VAC14